AGORA2 Citrobacter freundii GTC 09629: Methane metabolism
Organism: Citrobacter freundii GTC 09629
5 reactions and 5 genes.

reaction | equation | compartment | EC | gene rule | PMID
6-phospho-3-hexuloisomerase | D-arabino-6-Phospho-hex-3-ulose <-> D-Fructose 6-phosphate | cytosol | 5.3.1.27 | H922_RS15835 or xylA or WP_032425644.1 | -
alpha,beta-Dihydroxyethyl-TPP:formaldehyde glycolaldehydetransferase | alpha,beta-Dihydroxyethyl-ThDP + formaldehyde <-> glycerone + H+ + Thiamine diphosphate | cytosol | - | WP_003021581.1 | -
D-Xylulose-5-phosphate:formaldehyde glycolaldehydetransferase | formaldehyde + D-xylulose 5-phosphate(2-) <-> glycerone + Glyceraldehyde 3-phosphate | cytosol | - | WP_003021581.1 | -
formaldehyde dehydrogenase | hydroxymethylglutathione + NAD+ <-> S-formylglutathionate(1-) + H+ + NADH | cytosol | 1.1.1, 1.1.1.284 | H922_RS21085 | -
S-(hydroxymethyl)glutathione:NADP+ oxidoreductase | S-(hydroxymethyl)glutathione(1-) + NADP+ <-> S-formylglutathionate(1-) + H+ + NADPH | cytosol | 1.1.1.284 | H922_RS21085 | -